Heme synthesis in Mycobacterium abscessus M159
Subsystem of AGORA2 Mycobacterium abscessus M159, a genome-scale metabolic model of Mycobacterium abscessus M159, version 2.01. It holds 10 reactions and 9 genes.
Reactions are grouped by the subsystem they have in other AGORA2 strains.

- L-Glutamate 1-semialdehyde <=> 5-Amino-4-oxopentanoate in the cytoplasm. glutamate-1-semialdehyde aminotransferase (EC 5.4.3.8), encoded by UUI_RS0103100.
- 2 5-Amino-4-oxopentanoate => 2 H2O + H+ + Porphobilinogen in the cytoplasm. Porphobilinogen Synthase (EC 4.2.1.24), encoded by UUI_RS0103155.
- H2O + 4 Porphobilinogen => Hydroxymethylbilane + 4 Ammonium in the cytoplasm. Hydroxymethylbilane Synthase (EC 2.5.1.61, 4.3.1.8), encoded by UUI_RS0103165.
- Hydroxymethylbilane => H2O + Uroporphyrinogen III in the cytoplasm. Uroporphyrinogen-Iii Synthase (EC 4.2.1.75), encoded by UUI_RS0103160.
- 4 H+ + Uroporphyrinogen III => 4 CO2 + Coproporphyrinogen III in the cytoplasm. Uroporphyrinogen Decarboxylase (Uroporphyrinogen Iii) (EC 4.1.1.37), encoded by UUI_RS0120590.
- Coproporphyrinogen III + 2 H+ + O2 => 2 CO2 + 2 H2O + Protoporphyrinogen IX in the cytoplasm. Coproporphyrinogen Oxidase (O2 Required) (EC 1.3.3.3), encoded by UUI_RS0114565.
- 3 O2 + 2 Protoporphyrinogen IX => 6 H2O + 2 Protoporphyrin in the cytoplasm. protoporphyrin hydrolase (EC 1.3.3.4), encoded by UUI_RS0120595.
- Fe2+ + Protoporphyrin => 2 H+ + Protoheme in the cytoplasm. Ferrochelatase, Cytosol, encoded by UUI_RS0108265.
- Farnesyl diphosphate + H2O + Protoheme => Heme O + Diphosphate in the cytoplasm. Heme O synthase (EC 2.5.1.-), encoded by UUI_RS0108455.
- UroporphyrinogenI + 4 H+ => 4 CO2 + Coproporphyrinogen I in the cytoplasm. uroporphyrinogen decarboxylase (uroporphyrinogen I) (EC 4.1.1.37), encoded by UUI_RS0120590.